Gut microbiome atlas model msp_0213: Pyrimidine metabolism
Organism: Flavonifractor plautii (metagenomic species pangenome msp_0213)
55 reactions.
The model file names no subsystems; reactions are grouped by the subsystem or pathway that their identifiers have in BiGG, VMH, KEGG or MetaCyc, so a group may be only a fragment of its pathway.

1. rxn00107, EC 2.7.4.6
   ATP + 2'-Deoxy-5-hydroxymethylcytidine-5'-diphosphate ⇌ ADP + 2'-Deoxy-5-hydroxymethylcytidine-5'-triphosphate  (cytosol)

2. ATP:nucleoside-diphosphate phosphatransferase, EC 2.7.4.6
   ATP + UDP ⇌ ADP + UTP  (cytosol)

3. UTP:cytidine 5'-phosphotransferase, EC 2.7.1.48
   UTP + Cytidine → UDP + CMP  (cytosol)

4. UTP:ammonia ligase(ADP-forming), EC 6.3.4.2
   ATP + NH3 + UTP ⇌ ADP + Phosphate + CTP + 2 H+  (cytosol)

5. CTP pyrophosphohydrolase, EC 3.6.1.8
   H2O + CTP → PPi + CMP  (cytosol)

6. ATP:nucleoside-diphosphate phosphatransferase, EC 2.7.4.6
   ATP + CDP ⇌ ADP + CTP  (cytosol)

7. UTP:ammonia ligase(ADP-forming), EC 6.3.4.2
   H2O + ATP + L-Glutamine + UTP → ADP + Phosphate + L-Glutamate + CTP + 2 H+  (cytosol)

8. Uridine triphosphate pyrophosphohydrolase, EC 3.6.1.8, 3.6.1.19
   H2O + UTP → PPi + UMP  (cytosol)

9. ATP:nucleoside-phosphate phosphotransferase, EC 2.7.4.4, 2.7.4.14, 2.7.4.22, 2.7.4.-
   ATP + UMP ⇌ ADP + UDP  (cytosol)

10. Uridine 5'-monophosphate phosphohydrolase, EC 3.1.3.5, 3.1.3.5
   H2O + UMP → Phosphate + H+ + Uridine  (cytosol)

11. ATP:uridine 5'-phosphotransferase, EC 2.7.1.48
   ATP + Uridine → ADP + UMP  (cytosol)

12. Orotidine-5'-phosphate carboxy-lyase, EC 4.1.1.23
   H+ + Orotidylic acid ⇌ CO2 + UMP  (cytosol)

13. UTP:uridine 5'-phosphotransferase, EC 2.7.1.48
   UTP + Uridine → UDP + UMP  (cytosol)

14. GTP:uridine 5'-phosphotransferase, EC 2.7.1.48
   GTP + Uridine → GDP + UMP  (cytosol)

15. ITP:uridine 5'-phosphotransferase, EC 2.7.1.48
   ITP + Uridine → IDP + UMP  (cytosol)

16. Uridine:orthophosphate ribosyltransferase, EC 2.4.2.2, 2.4.2.3
   Phosphate + H+ + Uridine ⇌ Uracil + Ribose 1-phosphate  (cytosol)

17. UMP:pyrophosphate phosphoribosyltransferase, EC 2.4.2.9
   Uracil + PRPP → PPi + UMP  (cytosol)

18. Uracil hydro-lyase (adding D-ribose 5-phosphate), EC 4.2.1.70
   Uracil + ribose-5-phosphate → H2O + Pseudouridine 5'-phosphate  (cytosol)

19. deoxyuridine:orthophosphate 2-deoxy-D-ribosyltransferase, EC 2.4.2.1, 2.4.2.4, 2.4.2.23, 2.4.2.2
   Phosphate + H+ + Deoxyuridine ⇌ Uracil + deoxyribose-1-phosphate  (cytosol)

20. dGTP:uridine 5'-phosphotransferase, EC 2.7.1.48
   dGTP + Uridine → UMP + dGDP  (cytosol)

21. dUTP:uridine 5'-phosphotransferase, EC 2.7.1.48
   Uridine + dUTP → UMP + dUDP  (cytosol)

22. ATP:dTMP phosphotransferase, EC 2.7.4.4, 2.7.4.9
   ATP + dUMP ⇌ ADP + dUDP  (cytosol)

23. ATP:nucleoside-diphosphate phosphatransferase, EC 2.7.4.6
   ATP + dUDP ⇌ ADP + dUTP  (cytosol)

24. dUTP nucleotidohydrolase, EC 3.6.1.19, 3.6.1.23
   H2O + dUTP → PPi + dUMP  (cytosol)

25. 5'-nucleotidase (dUMP), EC 3.1.3.5, 3.1.3.5
   H2O + dUMP → Phosphate + H+ + Deoxyuridine  (cytosol)

26. ATP:deoxyuridine 5'-phosphotransferase, EC 2.7.1.21
   ATP + Deoxyuridine → ADP + dUMP  (cytosol)

27. dUTP:cytidine 5'-phosphotransferase, EC 2.7.1.48
   dUTP + Cytidine → CMP + dUDP  (cytosol)

28. Ribonucleotide reductase: UTP, EC 1.17.4.2
   UTP + trdrd → H2O + dUTP + trdox  (cytosol)

29. UDPglucose pyrophosphohydrolase, EC 3.6.1.8, 3.6.1.9, 3.6.1.45
   H2O + UDP-glucose → Glucose-1-phosphate + UMP  (cytosol)

30. Cytidine-5'-monophosphate phosphoribo(deoxyribo)hydrolase, EC 3.2.2.10
   H2O + CMP ⇌ ribose-5-phosphate + Cytosine  (cytosol)

31. Cytidine-5'-monophosphate phosphohydrolase, EC 3.1.3.5, 3.1.3.5
   H2O + CMP → Phosphate + H+ + Cytidine  (cytosol)

32. ATP:cytidine 5'-phosphotransferase, EC 2.7.1.48
   ATP + Cytidine → ADP + CMP  (cytosol)

33. GTP:cytidine 5'-phosphotransferase, EC 2.7.1.48
   GTP + Cytidine → GDP + CMP  (cytosol)

34. ITP:cytidine 5'-phosphotransferase, EC 2.7.1.48
   ITP + Cytidine → CMP + IDP  (cytosol)

35. Cytidine aminohydrolase, EC 3.5.4.5
   H2O + H+ + Cytidine → NH3 + Uridine  (cytosol)

36. dGTP:cytidine 5'-phosphotransferase, EC 2.7.1.48
   dGTP + Cytidine → CMP + dGDP  (cytosol)

37. ATP:CMP phosphotransferase, EC 2.7.4.14
   ATP + CMP ⇌ ADP + CDP  (cytosol)

38. Carbon-dioxide:L-glutamine amido-ligase (ADP-forming,, EC 6.3.5.5
   H2O + 2 ATP + L-Glutamine + H2CO3 → 2 ADP + Phosphate + L-Glutamate + H+ + Carbamoylphosphate  (cytosol)

39. Carbamoyl-phosphate:L-aspartate carbamoyltransferase, EC 2.1.3.2
   L-Aspartate + Carbamoylphosphate → Phosphate + 2 H+ + N-Carbamoyl-L-aspartate  (cytosol)

40. (S)-Dihydroorotate amidohydrolase, EC 3.5.2.3
   H2O + S-Dihydroorotate ⇌ H+ + N-Carbamoyl-L-aspartate  (cytosol)

41. (S)-Dihydroorotate:(acceptor) oxidoreductase, EC 1.3.1.14, 1.3.99.11, 1.3.3.2
   NADH + H+ + Orotate → NAD + S-Dihydroorotate  (cytosol)

42. Orotidine-5'-phosphate:pyrophosphate phosphoribosyltransferase, EC 2.4.2.10
   PRPP + Orotate → PPi + Orotidylic acid  (cytosol)

43. ATP:dTMP phosphotransferase, EC 2.7.4.12, 2.7.4.9
   ATP + dTMP ⇌ ADP + dTDP  (cytosol)

44. 5,6-Dihydrouracil amidohydrolase, EC 3.5.2.2
   H2O + Hydrouracil → H+ + 3-Ureidopropanoate  (cytosol)

45. N-Carbamoyl-beta-alanine amidohydrolase, EC 3.5.1.6
   H2O + 2 H+ + 3-Ureidopropanoate → CO2 + NH3 + beta-Alanine  (cytosol)

46. Deoxycytidine aminohydrolase, EC 3.5.4.14, 3.5.4.5
   H2O + H+ + Deoxycytidine → NH3 + Deoxyuridine  (cytosol)

47. 5,6-Dihydrothymine amidohydrolase, EC 3.5.2.2
   H2O + Dihydrothymine → H+ + 3-Ureidoisobutyrate  (cytosol)

48. 3-Ureidoisobutyrate amidohydrolase, EC 3.5.1.6
   H2O + 2 H+ + 3-Ureidoisobutyrate → CO2 + NH3 + 3-Aminoisobutanoate  (cytosol)

49. ATP:pseudouridine 5'-phosphotransferase, EC 2.7.1.83
   ATP + Pseudouridine → ADP + Pseudouridine 5'-phosphate  (cytosol)

50. 2',3'-Cyclic UMP 3'-nucleotidohydrolase, EC 3.1.4.16
   H2O + 2',3'-Cyclic UMP → 3'-UMP  (cytosol)

51. Uridine 3'-monophosphate phosphohydrolase, EC 3.1.3.6
   H2O + 3'-UMP → Phosphate + H+ + Uridine  (cytosol)

52. 2',3'-Cyclic CMP 3'-nucleotidohydrolase, EC 3.1.4.16
   H2O + 2',3'-Cyclic CMP → 3'-CMP  (cytosol)

53. Cytidine 3'-phosphate phosphohydrolase, EC 3.1.3.6
   H2O + 3'-CMP → Phosphate + H+ + Cytidine  (cytosol)

54. TRDR, EC 1.6.4.5, 1.8.1.9
   NADP + trdrd → NADPH + H+ + trdox  (cytosol)

55. 2'-Deoxyuridine 5'-diphosphate:oxidized-thioredoxin, EC 1.17.4.1
   UDP + trdrd → H2O + dUDP + trdox  (cytosol)